One subsystem of AGORA2 Escherichia coli DEC3B, a genome-scale metabolic model of Escherichia coli DEC3B, version 2.01: 3 reactions and 7 genes.

- L-cysteate(1-) + H+ → CO2 + Taurine in the cytosol. 3-Sulfoalanine Carboxy-Lyase (EC 4.1.1.15, 4.1.1.29), encoded by WP_000978640.1 or WP_001295380.1.
- L-arginine + Taurine ⇌ Ornithine + Taurocyamine in the cytosol. L-arginine:taurine amidinotransferase, encoded by BE79_RS21220 or BE79_RS02660 or BE79_RS10195 or BE79_RS00655.
- H2O + Hypotaurine + NAD+ ⇌ H+ + NADH + Taurine in the cytosol. Hypotaurine:NAD+ Oxidoreductase, encoded by WP_000160811.1.

Subsystem: Taurine and hypotaurine metabolism